Cardiolipin Biosynthesis CL(22:6(4Z,7Z,10Z,13Z,16Z,19Z)/18:2(9Z,12Z)/18:1(9Z)/16:1(9Z)) (SMP0072618, PW073634)

Organism: Mus musculus
Category: Metabolic

Description
Cardiolipin (CL) is an important component of the inner mitochondrial membrane where it constitutes about 20% of the total lipid composition. It is essential for the optimal function of numerous enzymes that are involved in mitochondrial energy metabolism (Wikipedia). Cardiolipin biosynthesis occurs mainly in the mitochondria, but there also exists an alternative synthesis route for CDP-diacylglycerol that takes place in the endoplasmic reticulum. This second route may supplement this pathway. All membrane-localized enzymes are coloured dark green in the image. First, dihydroxyacetone phosphate (or glycerone phosphate) from glycolysis is used by the cytosolic enzyme glycerol-3-phosphate dehydrogenase [NAD(+)] to synthesize sn-glycerol 3-phosphate. Second, the mitochondrial outer membrane enzyme glycerol-3-phosphate acyltransferase esterifies an acyl-group to the sn-1 position of sn-glycerol 3-phosphate to form 1-acyl-sn-glycerol 3-phosphate (lysophosphatidic acid or LPA). Third, the enzyme 1-acyl-sn-glycerol-3-phosphate acyltransferase converts LPA into phosphatidic acid (PA or 1,2-diacyl-sn-glycerol 3-phosphate) by esterifying an acyl-group to the sn-2 position of the glycerol backbone. PA is then transferred to the inner mitochondrial membrane to continue cardiolipin synthesis. Fourth, magnesium-dependent phosphatidate cytidylyltransferase catalyzes the conversion of PA into CDP-diacylglycerol. Fifth, CDP-diacylglycerol--glycerol-3-phosphate 3-phosphatidyltransferase synthesizes phosphatidylglycerophosphate (PGP). Sixth, phosphatidylglycerophosphatase and protein-tyrosine phosphatase dephosphorylates PGP to form phosphatidylglycerol (PG). Last, cardiolipin synthase catalyzes the synthesis of cardiolipin by transferring a phosphatidyl group from a second CDP-diacylglycerol to PG. It requires a divalent metal cation cofactor.

Reactions
1. NADH + Dihydroxyacetone phosphate + Hydrogen Ion => NAD + Glycerol 3-phosphate; enzyme: Glycerol-3-phosphate dehydrogenase [NAD(+)], cytoplasmic (Gpd1)
2. Docosahexaenoyl-CoA + Glycerol 3-phosphate => Coenzyme A + LPA(22:6(4Z,7Z,10Z,13Z,16Z,19Z)/0:0); enzyme: Glycerol-3-phosphate acyltransferase 1, mitochondrial (Gpam)
3. Linoleoyl-CoA + LPA(22:6(4Z,7Z,10Z,13Z,16Z,19Z)/0:0) => Coenzyme A + PA(22:6(4Z,7Z,10Z,13Z,16Z,19Z)/18:2(9Z,12Z)); enzyme: 1-acyl-sn-glycerol-3-phosphate acyltransferase epsilon (Agpat5)
4. Transport: PA(22:6(4Z,7Z,10Z,13Z,16Z,19Z)/18:2(9Z,12Z)) [Mitochondrial Outer Membrane] => PA(22:6(4Z,7Z,10Z,13Z,16Z,19Z)/18:2(9Z,12Z)) [Mitochondrial Inner Membrane]
5. Cytidine triphosphate + PA(22:6(4Z,7Z,10Z,13Z,16Z,19Z)/18:2(9Z,12Z)) => CDP-DG(22:6(4Z,7Z,10Z,13Z,16Z,19Z)/18:2(9Z,12Z)) + Pyrophosphate; enzyme: Phosphatidate cytidylyltransferase 2 (Cds2); EC 2.7.7.41
6. CDP-DG(22:6(4Z,7Z,10Z,13Z,16Z,19Z)/18:2(9Z,12Z)) + Glycerol 3-phosphate => Cytidine monophosphate + PGP(22:6(4Z,7Z,10Z,13Z,16Z,19Z)/18:2(9Z,12Z)); enzyme: CDP-diacylglycerol--glycerol-3-phosphate 3-phosphatidyltransferase, mitochondrial (Pgs1); EC 2.7.8.5
7. Water + PGP(22:6(4Z,7Z,10Z,13Z,16Z,19Z)/18:2(9Z,12Z)) => Phosphate + PG(22:6(4Z,7Z,10Z,13Z,16Z,19Z)/18:2(9Z,12Z)); enzyme: Phosphatidylglycerophosphatase and protein-tyrosine phosphatase 1 (Ptpmt1)
8. CDP-DG(18:1(9Z)/16:1(9Z)) + PG(22:6(4Z,7Z,10Z,13Z,16Z,19Z)/18:2(9Z,12Z)) => CL(22:6(4Z,7Z,10Z,13Z,16Z,19Z)/18:2(9Z,12Z)/18:1(9Z)/16:1(9Z)) + Cytidine monophosphate; enzyme: Cardiolipin synthase (CMP-forming) (Crls1)

Linked pathways
Glycolysis via Dihydroxyacetone phosphate

Proteins
Glycerol-3-phosphate acyltransferase 1, mitochondrial (Gpam, Q61586); Phosphatidylglycerophosphatase and protein-tyrosine phosphatase 1 (Ptpmt1, Q66GT5); CDP-diacylglycerol--glycerol-3-phosphate 3-phosphatidyltransferase, mitochondrial (Pgs1, Q8BHF7); Phosphatidate cytidylyltransferase 2 (Cds2, Q99L43); 1-acyl-sn-glycerol-3-phosphate acyltransferase epsilon (Agpat5, Q9D1E8); Cardiolipin synthase (CMP-forming) (Crls1, Q80ZM8); Glycerol-3-phosphate dehydrogenase [NAD(+)], cytoplasmic (Gpd1, P13707)

Metabolites
CDP-DG(18:1(9Z)/16:1(9Z)); CDP-DG(22:6(4Z,7Z,10Z,13Z,16Z,19Z)/18:2(9Z,12Z)); CL(22:6(4Z,7Z,10Z,13Z,16Z,19Z)/18:2(9Z,12Z)/18:1(9Z)/16:1(9Z)); Coenzyme A; Cytidine monophosphate; Cytidine triphosphate; Dihydroxyacetone phosphate; Docosahexaenoyl-CoA; Glycerol 3-phosphate; Hydrogen Ion; LPA(22:6(4Z,7Z,10Z,13Z,16Z,19Z)/0:0); Linoleoyl-CoA; NAD; NADH; PA(22:6(4Z,7Z,10Z,13Z,16Z,19Z)/18:2(9Z,12Z)); PG(22:6(4Z,7Z,10Z,13Z,16Z,19Z)/18:2(9Z,12Z)); PGP(22:6(4Z,7Z,10Z,13Z,16Z,19Z)/18:2(9Z,12Z)); Phosphate; Pyrophosphate; Water